iMK_draft06 (jdtibochab/sensitivityAnalysis): Metabolism of other amino acids: Glutathione metabolism
Organism: an organism or community that the file does not name
8 reactions and 13 genes.
The model file names no subsystems; reactions are grouped by the subsystem or pathway that their identifiers have in BiGG, VMH, KEGG or MetaCyc, so a group may be only a fragment of its pathway.

reaction | equation | compartment | EC | gene rule | PMID
GDRh: Glutathione-disulfide reductase, chloroplast | H+ + Nicotinamide adenine dinucleotide - reduced + Oxidized glutathione → Nicotinamide adenine dinucleotide + 2 Reduced glutathione | chloroplast | 1.8.1.7 | CylT007500-RA or CylT011142-RA or CylT014857-RA or CylT021797-RA or CylT026949-RA or CylT027344-RA | -
GDRm: Glutathione-disulfide reductase, mitochondria | H+ + Nicotinamide adenine dinucleotide - reduced + Oxidized glutathione → Nicotinamide adenine dinucleotide + 2 Reduced glutathione | mitochondria | 1.8.1.7 | CylT007500-RA or CylT011142-RA or CylT014857-RA or CylT021797-RA or CylT026949-RA or CylT027344-RA | -
GTHOm: Glutathione oxidoreductase | H+ + Nicotinamide adenine dinucleotide phosphate - reduced + Oxidized glutathione → Nicotinamide adenine dinucleotide phosphate + 2 Reduced glutathione | mitochondria | 1.8.1.7 | CylT007500-RA or CylT011142-RA or CylT014857-RA or CylT021797-RA or CylT026949-RA or CylT027344-RA | -
GCL: Glutamate---cysteine ligase | ATP C10H12N5O13P3 + L-Cysteine + L-Glutamate → ADP C10H12N5O10P2 + Gamma-L-Glutamyl-L-cysteine + H+ + Phosphate | chloroplast | 6.3.2.2 | CylT002646-RA | -
GTHS_h: Glutathione synthase | ATP C10H12N5O13P3 + Gamma-L-Glutamyl-L-cysteine + Glycine → ADP C10H12N5O10P2 + H+ + Phosphate + Reduced glutathione | chloroplast | 6.3.2.3 | CylT010223-RA | -
GDR: Glutathione-disulfide reductase | H+ + Nicotinamide adenine dinucleotide - reduced + Oxidized glutathione → Nicotinamide adenine dinucleotide + 2 Reduced glutathione | cytosol | 1.8.1.7 | CylT007500-RA or CylT011142-RA or CylT014857-RA or CylT021797-RA or CylT026949-RA or CylT027344-RA | -
GTHPi: Glutathione peridoxase | Hydrogen peroxide + 2 Reduced glutathione → 2 H2O + Oxidized glutathione | cytosol | 1.11.1.9 | CylT008366-RA or CylT010645-RA or CylT021660-RA or CylT025948-RA or CylT028338-RA | -
GTHOr: Glutathione oxidoreductase | H+ + Nicotinamide adenine dinucleotide phosphate - reduced + Oxidized glutathione → Nicotinamide adenine dinucleotide phosphate + 2 Reduced glutathione | cytosol | 1.8.1.7 | CylT007500-RA or CylT011142-RA or CylT014857-RA or CylT021797-RA or CylT026949-RA or CylT027344-RA | -